Lipopolysaccharide biosynthesis in Escherichia coli KTE135
Subsystem of AGORA2 Escherichia coli KTE135, a genome-scale metabolic model of Escherichia coli KTE135, version 2.01. It holds 31 reactions and 29 genes.

1. Glucosyltransferase IV, reversible (GLCTR4r), EC 2.4.1.-
   phosphate + Sucrose <=> D-Fructose + D-Glucose 1-phosphate  (cytosol)
   Genes: WP_000810500.1

2. 3-deoxy-D-manno-octulosonic-acid 8-phosphate synthease, reversible (KDOPSr), EC 2.5.1.55
   D-Arabinose 5-phosphate + H2O + Phosphoenolpyruvate <=> 3-Deoxy-D-manno-octulosonate 8-phosphate + phosphate  (cytosol)
   Genes: A1YM_RS07240

3. 3-deoxy-manno-octulosonate-8-phosphatase (KDOPP), EC 3.1.3.45
   H2O + 3-Deoxy-D-manno-octulosonate 8-phosphate => 3-Deoxy-D-manno-2-octulosonate + phosphate  (cytosol)
   Genes: A1YM_RS18790

4. 3-deoxy-manno-octulosonate cytidylyltransferase (KDOCT2), EC 2.7.7.38
   CTP + 3-Deoxy-D-manno-2-octulosonate => CMP-3-deoxy-D-manno-octulosonate + Diphosphate  (cytosol)
   Genes: (WP_000011590.1 or A1YM_RS08615) or (A1YM_RS12215 or WP_000922446.1 or A1YM_RS06395)

5. 3-deoxy-D-manno-octulosonic acid transferase (CDOSKT), EC 2.4.99.13
   CMP-3-deoxy-D-manno-octulosonate + KDO-lipid IV(A) <=> CMP + H+ + KDO(2)-lipid IV(A)  (cytosol)

6. Endotoxin Synthesis (lauroyl transferase) (EDTXS1), EC 2.3.1.-
   Dodecanoyl-ACP (n-C12:0ACP) + KDO(2)-lipid IV(A) => acyl carrier protein + KDO(2)-lipid IV(A) with laurate  (cytosol)
   Genes: A1YM_RS01030 or A1YM_RS04060 or A1YM_RS07965

7. Endotoxin Synthesis (myristoyl transferase) (EDTXS2), EC 2.3.1.-
   KDO(2)-lipid IV(A) with laurate + Myristoyl-ACP (n-C14:0ACP) => acyl carrier protein + KDO(2)-lipid (A)  (cytosol)

8. heptosyltransferase I (LPS core synthesis) (HEPT1), EC 2.4.1.-
   ADP-L-glycero-D-manno-heptose + KDO(2)-lipid (A) => ADP + H+ + heptosyl-kdo2-lipidA  (cytosol)
   Genes: A1YM_RS16765

9. heptosyltransferase II (LPS core synthesis) (HEPT2), EC 2.4.1.-
   ADP-L-glycero-D-manno-heptose + heptosyl-kdo2-lipidA => ADP + H+ + heptosyl-heptosyl-kdo2-lipidA  (cytosol)
   Genes: A1YM_RS16770

10. LPS heptose kinase I (LPS core synthesis) (HEPK1), EC 2.7.1.166
   ATP + heptosyl-heptosyl-kdo2-lipidA => ADP + H+ + phospho-heptosyl-heptosyl-kdo2-lipidA  (cytosol)
   Genes: A1YM_RS16735

11. heptosyltransferase III (LPS core synthesis) (HEPT3), EC 2.4.1.-
   ADP-L-glycero-D-manno-heptose + phospho-heptosyl-heptosyl-kdo2-lipidA => ADP + H+ + heptosyl-phospho-heptosyl-heptosyl-kdo2-lipidA  (cytosol)
   Genes: A1YM_RS16725

12. LPS heptose kinase II (LPS core synthesis) (HEPK2), EC 2.7.1.167
   ATP + heptosyl-phospho-heptosyl-heptosyl-kdo2-lipidA => ADP + H+ + phospho-heptosyl-phospho-heptosyl-heptosyl-kdo2-lipidA  (cytosol)
   Genes: A1YM_RS16745

13. 3-deoxy-D-manno-octulosonic acid transferase III (LPS core biosynthesis) (MOAT3C), EC 2.4.99.12
   CMP-3-deoxy-D-manno-octulosonate + phospho-heptosyl-phospho-heptosyl-heptosyl-kdo2-lipidA => CMP + H+ + kdo-phospho-heptosyl-phospho-heptosyl-heptosyl-kdo2-lipidA  (cytosol)

14. rhamnosyltransferase I (LPS core biosynthesis) (RHAT1), EC 2.4.1.-
   dTDP-L-rhamnose + kdo-phospho-heptosyl-phospho-heptosyl-heptosyl-kdo2-lipidA => dTDP + H+ + inner core oligosaccharide lipid A (E coli)  (cytosol)

15. glucosyltransferase I (LPS core synthesis) (GLCTR1), EC 2.4.1.-
   inner core oligosaccharide lipid A (E coli) + UDPglucose => glucosyl-inner core oligosaccharide lipid A + H+ + UDP  (cytosol)
   Genes: A1YM_RS16730

16. galactosyltransferase I (LPS core synthesis) (GALT1), EC 2.4.1.-
   glucosyl-inner core oligosaccharide lipid A + UDPglucose => galactosyl-glucosyl-inner core oligosaccharide lipid A + H+ + UDP  (cytosol)

17. glucosyltransferase II (LPS core synthesis) (GLCTR2), EC 2.4.1.-
   galactosyl-glucosyl-inner core oligosaccharide lipid A + UDPglucose => glucosyl-galactosyl-glucosyl-inner core oligosaccharide lipid A + H+ + UDP  (cytosol)
   Genes: A1YM_RS16740

18. glucosyltransferase III (LPS core synthesis) (GLCTR3), EC 2.4.1.-
   glucosyl-galactosyl-glucosyl-inner core oligosaccharide lipid A + UDPglucose => glucosyl-glucosyl-galactosyl-glucosyl-inner core oligosaccharide lipid A + H+ + UDP  (cytosol)

19. heptosyltransferase IV (LPS core synthesis) (HEPT4), EC 2.4.1.56
   ADP-L-glycero-D-manno-heptose + glucosyl-glucosyl-galactosyl-glucosyl-inner core oligosaccharide lipid A => ADP + core oligosaccharide lipid A + H+  (cytosol)
   Genes: A1YM_RS16755

20. 3-deoxy-D-manno-octulosonic acid transferase (MOAT), EC 2.4.99.12
   CMP-3-deoxy-D-manno-octulosonate + 2,3,23-Tetrakis(beta-hydroxymyristoyl)-D-glucosaminyl-1,6-beta-D-glucosamine 1,4-bisphosphate => CMP + H+ + KDO-lipid IV(A)  (cytosol)

21. sedoheptulose 7-phosphate isomerase (reversible) (S7PIr), EC 5.3.1.-
   Sedoheptulose 7-phosphate <=> D-Glycero-D-manno-heptose 7-phosphate  (cytosol)

22. D-glycero-D-manno-heptose 7-phosphate kinase (GMHEPK), EC 2.7.1.167, 2.7.7.70
   ATP + D-Glycero-D-manno-heptose 7-phosphate => ADP + D-Glycero-D-manno-heptose 1,7-bisphosphate + H+  (cytosol)

23. D-glycero-D-manno-heptose 1,7-bisphosphate phosphatase (GMHEPPA), EC 3.1.3.82, 3.1.3.83
   D-Glycero-D-manno-heptose 1,7-bisphosphate + H2O => D-Glycero-D-manno-heptose 1-phosphate + phosphate  (cytosol)
   Genes: A1YM_RS12080

24. D-glycero-D-manno-hepose 1-phosphate adenyltransferase (GMHEPAT), EC 2.7.1.167, 2.7.7.70
   ATP + D-Glycero-D-manno-heptose 1-phosphate + H+ => ADP-D-glycero-D-manno-heptose + Diphosphate  (cytosol)

25. ADP-D-glycero-D-manno-heptose epimerase (AGMHE), EC 5.1.3.20
   ADP-D-glycero-D-manno-heptose => ADP-L-glycero-D-manno-heptose  (cytosol)
   Genes: A1YM_RS16775

26. dTDP-4-dehydrorhamnose reductase, reversible (TDPDRRr), EC 1.1.1.133
   dTDP-4-dehydro-6-deoxy-L-mannose(2-) + H+ + NADPH <=> dTDP-L-rhamnose + NADP+  (cytosol)

27. UDP-3-O-acetylglucosamine deacetylase (UHGADA), EC 3.5.1.108
   H2O + UDP-3-O-(3-hydroxytetradecanoyl)-N-acetylglucosamine => Acetate + UDP-3-O-(3-hydroxytetradecanoyl)-D-glucosamine  (cytosol)
   Genes: A1YM_RS12585 or WP_000595482.1

28. UDP-3-O-(3-hydroxymyristoyl)glucosamine acyltransferase (U23GAAT), EC 2.3.1.191
   (R)-3-Hydroxytetradecanoyl-[acyl-carrier protein] + UDP-3-O-(3-hydroxytetradecanoyl)-D-glucosamine => acyl carrier protein + H+ + UDP-2,3-bis(3-hydroxytetradecanoyl)glucosamine  (cytosol)
   Genes: A1YM_RS12195

29. Lipid A disaccaride synthase (LPADSS), EC 2.4.1.182
   2,3-Bis(3-hydroxytetradecanoyl)-beta-D-glucosaminyl 1-phosphate + UDP-2,3-bis(3-hydroxytetradecanoyl)glucosamine => H+ + Lipid A Disaccharide + UDP  (cytosol)
   Genes: WP_000139659.1 or A1YM_RS12180

30. Tetraacyldisaccharide 4kinase (TDSK), EC 2.7.1.130
   ATP + Lipid A Disaccharide => ADP + H+ + 2,3,23-Tetrakis(beta-hydroxymyristoyl)-D-glucosaminyl-1,6-beta-D-glucosamine 1,4-bisphosphate  (cytosol)
   Genes: WP_000570540.1 or A1YM_RS08630

31. UDP-sugar hydrolase (USHD), EC 3.6.1.45
   H2O + UDP-2,3-bis(3-hydroxytetradecanoyl)glucosamine => 2 H+ + 2,3-Bis(3-hydroxytetradecanoyl)-beta-D-glucosaminyl 1-phosphate + UMP  (cytosol)
   Genes: A1YM_RS10395

Genes: A1YM_RS16775, A1YM_RS01030, A1YM_RS04060, A1YM_RS07965, A1YM_RS16730, A1YM_RS16740, WP_000810500.1, A1YM_RS12080, A1YM_RS16735, A1YM_RS16745, A1YM_RS16765, A1YM_RS16770, A1YM_RS16725, A1YM_RS16755, WP_000011590.1, A1YM_RS08615, A1YM_RS12215, WP_000922446.1, A1YM_RS06395, A1YM_RS18790, A1YM_RS07240, WP_000139659.1, A1YM_RS12180, WP_000570540.1, A1YM_RS08630, A1YM_RS12195, A1YM_RS12585, WP_000595482.1, A1YM_RS10395